Lysine metabolism in Escherichia coli KTE139
Subsystem of AGORA2 Escherichia coli KTE139, a genome-scale metabolic model of Escherichia coli KTE139, version 2.01. It holds 21 reactions and 26 genes.

1. Lysine biosynthesis AAA pathway 2/AcetylCoA to Lysine (ACCOALYS2)
   N2-Acetyl-L-aminoadipyl-delta-phosphate + Nicotinamide adenine dinucleotide phosphate - reduced -> N2-Acetyl-L-aminoadipate semialdehyde + Nicotinamide adenine dinucleotide phosphate + hydrogenphosphate  (cytosol)
   Genes: WK3_RS05735 or WP_000799949.1 or WP_001289165.1

2. N2-(D-1-carboxylethyl)-L-lysine:NADP+ oxidoreductase (L-lysine-forming) (CELYSOR)
   Water + Lysopine + Nicotinamide adenine dinucleotide phosphate <-> proton + L-lysine + Nicotinamide adenine dinucleotide phosphate - reduced + Pyruvate  (cytosol)
   Genes: WK3_RS20340 or WP_001295822.1

3. Lysine 2,3-aminomutase (EC 5.4.3.2) (LYSAM)
   L-lysine <-> (3S)-3,6-Diaminohexanoate  (cytosol)
   Genes: WK3_RS01815

4. lysine decarboxylase (LYSDC), EC 4.1.1.18
   proton + L-lysine -> 1,5-Diaminopentane + Carbon dioxide  (cytosol)
   Genes: (WP_000978630.1 or WP_001295380.1) or WK3_RS01890 or WK3_RS21190

5. Cadaverine aminotranferase (DAPAT)
   1,5-Diaminopentane + 2-Oxoglutarate -> L-glutamate + Water + proton + Piperideine  (cytosol)

6. 5-aminopentanoate:2-oxoglutarate aminotransferase (APTNAT), EC 2.6.1.48
   5-Aminopentanoate + 2-Oxoglutarate <-> L-glutamate + 5-Oxopentanoate  (cytosol)

7. succinyldiaminopimelate transaminase (SDPTA), EC 2.6.1.17
   2-Oxoglutarate + N-Succinyl-LL-2,6-diaminoheptanedioate <-> L-glutamate + N-Succinyl-2-L-amino-6-oxoheptanedioate  (cytosol)
   Genes: 1169389.3.3459_8.peg

8. glutarate-semialdehyde:NAD+ oxidoreductase (OXPTNDH), EC 1.2.1.20
   Water + Nicotinamide adenine dinucleotide + 5-Oxopentanoate <-> Glutarate + 2 proton + Nicotinamide adenine dinucleotide - reduced  (cytosol)

9. glutaryl-CoA synthetase (GLCOAS), EC 6.2.1.6
   ATP + Coenzyme A + Glutarate -> ADP + glutaryl-CoA(5-) + hydrogenphosphate  (cytosol)

10. Piperideine dehydrogenase (PPRDNDH), EC 1.5.1
   2 Water + Nicotinamide adenine dinucleotide + Piperideine -> 5-Aminopentanoate + proton + Nicotinamide adenine dinucleotide - reduced  (cytosol)

11. Lysine racemase (LYSR)
   L-lysine <-> D-lysine  (cytosol)
   Genes: WK3_RS03485 or WK3_RS10885

12. D-2,6-Diaminohexanoic acid 5,6-aminomutase (DAHAM)
   D-lysine <-> 2,5-Diaminohexanoate  (cytosol)
   Genes: WP_000045296.1

13. 4-hydroxy-tetrahydrodipicolinate synthase (4HTHDS)
   L-Aspartate 4-semialdehyde + Pyruvate <-> 4-hydroxy-tetrahydrodipicolinate + Water + proton  (cytosol)
   Genes: 1169389.3.147.peg or 1169389.3.2569.peg or 1169389.3.791.peg

14. 4-hydroxy-tetrahydrodipicolinate reductase (4HTHDR)
   4-hydroxy-tetrahydrodipicolinate + proton + Nicotinamide adenine dinucleotide - reduced <-> Water + Nicotinamide adenine dinucleotide + 2,3,4,5-Tetrahydrodipicolinate  (cytosol)
   Genes: 1169389.3.109.peg

15. tetrahydrodipicolinate succinylase (THDPS), EC 2.3.1.117
   Water + Succinyl-CoA + 2,3,4,5-Tetrahydrodipicolinate -> Coenzyme A + N-Succinyl-2-L-amino-6-oxoheptanedioate  (cytosol)
   Genes: 1169389.3.258.peg

16. N-acetyl-L,L-diaminopimelate deacetylase (DAPDA), EC 3.5.1.47
   Water + N6-Acetyl-LL-2,6-diaminoheptanedioate <-> LL-2,6-Diaminoheptanedioate + Acetate  (cytosol)
   Genes: 1169389.3.3945_17.peg

17. diaminopimelate epimerase (DAPE), EC 5.1.1.7
   LL-2,6-Diaminoheptanedioate <-> meso-2,6-Diaminoheptanedioate  (cytosol)
   Genes: WP_001160654.1 or WK3_RS03760

18. diaminopimelate decarboxylase (DAPDC), EC 4.1.1.20
   meso-2,6-Diaminoheptanedioate + proton -> Carbon dioxide + L-lysine  (cytosol)
   Genes: 1169389.3.2281_21.peg or 1169389.3.3960_22.peg

19. HMR 6975 (HMR_6975), EC 2.1.1.43
   S-Adenosyl-L-methionine + Peptidyl-L-lysine -> Protein N6-Methyl-L-Lysine + S-Adenosyl-L-homocysteine  (cytosol)
   Genes: WK3_RS11380

20. S-Adenosyl-L-Methionine:Cytochrome-C-L-Lysine N6-Methyltransferase (HMR_6976), EC 2.1.1.43
   Protein N6-Methyl-L-Lysine + S-Adenosyl-L-methionine -> Protein N6,N6-dimethyl-L-lysine + S-Adenosyl-L-homocysteine  (cytosol)
   Genes: WK3_RS11380

21. succinyl-diaminopimelate desuccinylase (SDPDS), EC 3.5.1.18
   Water + N-Succinyl-LL-2,6-diaminoheptanedioate -> LL-2,6-Diaminoheptanedioate + Succinate  (cytosol)
   Genes: 1169389.3.2562.peg

Genes: 1169389.3.109.peg, 1169389.3.147.peg, 1169389.3.2569.peg, 1169389.3.791.peg, WK3_RS05735, WP_000799949.1, WP_001289165.1, WK3_RS20340, WP_001295822.1, WP_000045296.1, 1169389.3.3945_17.peg, 1169389.3.2281_21.peg, 1169389.3.3960_22.peg, WP_001160654.1, WK3_RS03760, WK3_RS11380, WK3_RS01815, WP_000978630.1, WP_001295380.1, WK3_RS01890, WK3_RS21190, WK3_RS03485, WK3_RS10885, 1169389.3.2562.peg, 1169389.3.3459_8.peg, 1169389.3.258.peg